iCEM (opencobra/cobratoolbox): Pyruvate Metabolism
Organism: Homo sapiens
27 reactions and 33 genes.

1. ACOAHi
   H2O + Acetyl-CoA -> H+ + CoA + Acetate  (cytosol)
   Genes: ACOT12

2. Acetone monooxygenase (ACTNMO)
   O2 + H+ + NADPH + Acetone -> H2O + NADP+ + Acetol  (cytosol)
   Genes: CYP2E1

3. Acetol monooxygenase (ACTLMO)
   O2 + H+ + NADPH + Acetol -> 2 H2O + NADP+ + Methylglyoxal  (cytosol)
   Genes: CYP2E1

4. Aldose reductase (methylglyoxal) (ALR2), EC 1.1.1, 1.1.1.-
   H+ + NADPH + Methylglyoxal -> NADP+ + Acetol  (cytosol)
   Genes: (AKR1A1) or (AKR7A2) or (AKR1A1) or (AKR1B1)

5. Aldose reductase (acetol) (ALR3)
   H+ + NADPH + Acetol -> NADP+ + (S)-propane-1,2-diol  (cytosol)
   Genes: (AKR1A1) or (AKR7A2) or (AKR1A1) or (AKR1B1)

6. ALCD21_L
   NAD+ + (S)-propane-1,2-diol -> H+ + NADH + (S)-lactaldehyde  (cytosol)
   Genes: (ADH6) or (ADH1B) or (ADH1B and ADH1A) or (ADH5) or (ADH1C) or (PTGR3) or (ADHFE1) or (ADH4) or (ADH1A) or (ADH1C and ADH1A) or (PTGR3) or (ADH1B and ADH1C) or (ADH7)

7. Alcohol dehydrogenase (L-lactaldehyde) (ALCD22_L), EC 1.1.1.21, 1.1.1.6, 1.1.1.78
   NAD+ + (S)-lactaldehyde -> H+ + NADH + Methylglyoxal  (cytosol)
   Genes: (ADH1C) or (ADHFE1) or (ADH1C and ADH1A) or (ADH4) or (ADH6) or (PTGR3) or (ADH1B and ADH1A) or (ADH5) or (ADH1A) or (ADH1B) or (PTGR3) or (ADH7) or (ADH1B and ADH1C)

8. D-lactaldehyde dehydrogenase (LALDD)
   NADP+ + (R)-lactaldehyde <-> H+ + NADPH + Methylglyoxal  (cytosol)
   Genes: GRHPR

9. D-Lactaldehyde:NADP+ 1-oxidoreductase (LALDO2)
   H+ + NADPH + Methylglyoxal -> NADP+ + (R)-lactaldehyde  (cytosol)
   Genes: (AKR1A1) or (AKR7A2) or (AKR1A1) or (AKR1B1)

10. Alcohol dehydrogenase (D-lactaldehyde) (ALCD22_D)
   NAD+ + (R)-lactaldehyde -> H+ + NADH + Methylglyoxal  (cytosol)
   Genes: (ADH1C) or (ADHFE1) or (ADH1C and ADH1A) or (ADH4) or (ADH6) or (PTGR3) or (ADH1B and ADH1A) or (ADH5) or (ADH1A) or (ADH1B) or (PTGR3) or (ADH7) or (ADH1B and ADH1C)

11. D-Lactaldehyde:NAD+ 1-oxidoreductase (LALDO2x), EC 1.1.1.78, 1.1.1.79
   H+ + NADH + Methylglyoxal -> NAD+ + (R)-lactaldehyde  (cytosol)
   Genes: AKR7A2

12. D-Lactaldehyde NAD+ oxidoreductase (glutathione-formylating) (LALDO)
   NAD+ + (R)-lactaldehyde + Reduced glutathione <-> H+ + NADH + (R)-S-lactoylglutathionate(1-)  (cytosol)
   Genes: ADH5

13. Hydroxyacylglutathione hydrolase (GLYOX), EC 3.1.2.6
   H2O + (R)-S-lactoylglutathionate(1-) -> H+ + Reduced glutathione + (R)-lactate  (cytosol)
   Genes: (HAGH) or (HAGHL) or (HAGHL)

14. Lactoylglutathione lyase (LGTHL), EC 4.4.1.5
   Methylglyoxal + Reduced glutathione -> (R)-S-lactoylglutathionate(1-)  (cytosol)
   Genes: GLO1

15. D-lactate dehydrogenase (LDH_D), EC 1.1.1.28
   NAD+ + (R)-lactate <-> H+ + pyruvate + NADH  (cytosol)
   Genes: (LDHD) or (LDHD)

16. Lactaldehyde dehydrogenase (LCADi_D), EC 1.2.1.23, 1.2.1.3
   H2O + NAD+ + (R)-lactaldehyde -> 2 H+ + NADH + (R)-lactate  (cytosol)
   Genes: (ALDH3A1) or (ALDH9A1) or (ALDH1A2) or (ALDH3A2) or (ALDH3B2) or (ALDH1A2) or (ALDH3B1) or (ALDH1A1) or (ALDH1A2) or (ALDH7A1) or (ALDH1A3)

17. PPDOx
   H+ + NADH + (R)-lactaldehyde -> NAD+ + (R)-propane-1,2-diol  (cytosol)
   Genes: AKR7A2

18. Alcohol dehydrogenase (D-1,2-propanediol) (ALCD21_D), EC 1.1.1.77
   NAD+ + (R)-propane-1,2-diol -> H+ + NADH + (R)-lactaldehyde  (cytosol)
   Genes: (ADH4) or (PTGR3) or (ADH1B) or (ADH5) or (ADH7) or (ADH1B and ADH1A) or (ADH1A) or (ADH6) or (ADHFE1) or (ADH1B and ADH1C) or (ADH1C and ADH1A) or (PTGR3) or (ADH1C)

19. Propane-1,2-diol:NADP+ 1-oxidoreductase (PPDOy), EC 1.1.1
   H+ + NADPH + (R)-lactaldehyde -> NADP+ + (R)-propane-1,2-diol  (cytosol)
   Genes: (AKR7A2) or (AKR1B1) or (AKR1A1) or (AKR1A1)

20. Lactaldehyde dehydrogenase (LCADi), EC 1.2.1.22
   H2O + NAD+ + (S)-lactaldehyde -> 2 H+ + NADH + (S)-lactate  (cytosol)
   Genes: (ALDH3A1) or (ALDH9A1) or (ALDH1A2) or (ALDH3A2) or (ALDH3B2) or (ALDH1A2) or (ALDH3B1) or (ALDH1A1) or (ALDH1A2) or (ALDH7A1) or (ALDH1A3)

21. L-LACDcm (L_LACDcm)
   2 Ferricytochrome c [mitochondrion] + (S)-lactate [cytosol] -> 2 H+ [cytosol] + pyruvate [cytosol] + 2 Ferrocytochrome C [mitochondrion]
   Genes: CYB5D1

22. Malic enzyme  NAD   mitochondrial (ME1m), EC 1.1.1.38, 1.1.1.39
   NAD+ + (S)-malate(2-) -> NADH + CO2 + pyruvate  (mitochondrion)
   Genes: ME2

23. Pyruvate carboxylase (PCm), EC 6.4.1.1
   pyruvate + ATP(4-) + Bicarbonate -> H+ + ADP + phosphate + Oxaloacetate  (mitochondrion)
   Genes: (PC) or (PC)

24. Malic enzyme (NADP) (ME2), EC 1.1.1.40
   NADP+ + (S)-malate(2-) -> pyruvate + NADPH + CO2  (cytosol)
   Genes: ME1

25. Malic enzyme  NADP   mitochondrial (ME2m), EC 1.1.1.40
   NADP+ + (S)-malate(2-) -> NADPH + CO2 + pyruvate  (mitochondrion)
   Genes: (ME2) or (ME3)

26. Methylglyoxal synthase (MGSA), EC 4.2.3.3
   Dihydroxyacetone phosphate -> phosphate + Methylglyoxal  (cytosol)

27. Methyglyoxylate synthase 2 (from g3p) (MGSA2)
   Glyceraldehyde 3-phosphate -> phosphate + Methylglyoxal  (cytosol)